Path2Models BMID000000141449: Biosynthesis of vancomycin group antibiotics
Organism: Thioalkalivibrio sp. (strain HL-EbGR7)
1 reaction and 2 genes.
The model assigns no subsystems; reactions are grouped by the KEGG pathway of their KEGG reaction, so a group may be only a fragment of its pathway. Arrows are two-way because the pipeline did not curate directions.

1. dTDPglucose 4,6-hydro-lyase (MNXR5009_i), EC 4.2.1.46
   H2O + dTDP-4-dehydro-6-deoxy-alpha-D-glucose <=> dTDP-alpha-D-glucose  (intracellular)
   Genes: Tgr7_2106 or MetaCyc_GH5B_2138_MONOMER
   KEGG R06513